Pathway: Phosphonate and phosphinate metabolism - Pseudomonas putida DLL-E4
KEGG pathway ppud00440
Organism: Pseudomonas putida DLL-E4 (Prokaryotes > Bacteria > other Gammaproteobacteria > Pseudomonas)
The steps and any description are KEGG's general ones. This genome's genes are matched to them by orthology.
Class: Metabolism > Metabolism of other amino acids

[Reactions]
* Phosphonoacetaldehyde => Acetaldehyde. Phosphonoacetaldehyde + H2O <=> Acetaldehyde + Orthophosphate (R00747, EC 3.11.1.1). Catalysed by phosphonoacetaldehyde hydrolase: DW66_2067.
* 2-Aminoethylphosphonate => Phosphonoacetaldehyde. 2-Aminoethylphosphonate + Pyruvate <=> Phosphonoacetaldehyde + L-Alanine (R04152, EC 2.6.1.37). Catalysed by 2-aminoethylphosphonate-pyruvate transaminase: DW66_2068.
* (2-Amino-1-hydroxyethyl)phosphonate => Glycine. (2-Amino-1-hydroxyethyl)phosphonate + Oxygen <=> Glycine + Orthophosphate (R10722, EC 1.13.11.78). Catalysed by 2-amino-1-hydroxyethylphosphonate dioxygenase (glycine-forming): DW66_5375.
